One subsystem of iGint (maureencarey/paradigm), a genome-scale metabolic model of an organism or community that the file does not name: 8 reactions and 1 gene.
The model file names no subsystems; reactions are grouped by the subsystem or pathway that their identifiers have in BiGG, VMH, KEGG or MetaCyc, so a group may be only a fragment of its pathway.

1. NAD kinase  dGTP, EC 2.7.1.23
   DGTP + NAD+ => DGDP + H+ + NADP+  (cytoplasm)

2. Deoxycytidine kinase, EC 2.7.1.145, 2.7.1.74, 2.7.1.213
   ATP + Deoxycytidine => ADP + DCMP + H+  (cytoplasm)
   Genes: GLP15_3132

3. NAD kinase  dTTP, EC 2.7.1.23
   DTTP + NAD+ => DTDP + H+ + NADP+  (cytoplasm)

4. Purine nucleoside phosphorylase  nebularine, EC 2.4.2.1
   H+ + Nebularine + Phosphate => Purine + Alpha-D-Ribose 1-phosphate  (cytoplasm)

5. NAD kinase  GTP, EC 2.7.1.23
   GTP + NAD+ => GDP + H+ + NADP+  (cytoplasm)

6. Deoxyinosine kinase
   ATP + Deoxyinosine => ADP + DIMP  (cytoplasm)

7. NAD kinase  dATP, EC 2.7.1.23
   DATP + NAD+ => DADP + H+ + NADP+  (cytoplasm)

8. NAD kinase  dCTP, EC 2.7.1.23
   DCTP + NAD+ => DCDP + H+ + NADP+  (cytoplasm)

Subsystem: Nucleotides and nucleic acids